One subsystem of EMBL GEMs Fusicatenibacter saccharivorans 2789STDY5608849, a genome-scale metabolic model of Fusicatenibacter saccharivorans 2789STDY5608849: 20 reactions and 28 genes.
The model file names no subsystems; reactions are grouped by the subsystem or pathway that their identifiers have in BiGG, VMH, KEGG or MetaCyc, so a group may be only a fragment of its pathway.

reaction | equation | compartment | EC | gene rule | PMID
Alcohol dehydrogenase (ethanol, NADP) | Ethanol + Nicotinamide adenine dinucleotide phosphate <-> Acetaldehyde + H+ + Nicotinamide adenine dinucleotide phosphate - reduced | cytosol | 1.1.1.1, 1.1.1.184, 1.1.1.2 | PGS38_RS04500 or PGS38_RS00145 | -
Enolase | D-Glycerate 2-phosphate <-> H2O + Phosphoenolpyruvate | cytosol | 4.2.1.11 | eno or WP_055226505.1 | -
Pyruvate kinase | ADP + H+ + Phosphoenolpyruvate -> ATP + Pyruvate | cytosol | 2.7.1.40 | WP_055228520.1 | -
L-lactate dehydrogenase | L-Lactate + Nicotinamide adenine dinucleotide <-> H+ + Nicotinamide adenine dinucleotide - reduced + Pyruvate | cytosol | 1.1.1.27 | WP_022461167.1 | -
Glucose 6 phosphate isomerase | Beta D glucose 6 phosphate <-> D-Fructose 6-phosphate | cytosol | 5.3.1.9 | PGS38_RS02320 | -
Phosphofructokinase | ATP + D-Fructose 6-phosphate -> ADP + D-Fructose 1,6-bisphosphate + H+ | cytosol | 2.7.1.11 | pfkA or WP_055226852.1 | -
Fructose-bisphosphate aldolase | D-Fructose 1,6-bisphosphate <-> Dihydroxyacetone phosphate + Glyceraldehyde 3-phosphate | cytosol | 4.1.2.13 | fba | -
Triose-phosphate isomerase | Dihydroxyacetone phosphate <-> Glyceraldehyde 3-phosphate | cytosol | 5.3.1.1 | tpiA | -
Glyceraldehyde-3-phosphate dehydrogenase | Glyceraldehyde 3-phosphate + Nicotinamide adenine dinucleotide + Phosphate <-> 3-Phospho-D-glyceroyl phosphate + H+ + Nicotinamide adenine dinucleotide - reduced | cytosol | 1.2.1.59 | gap | -
Phosphoglycerate kinase | 3-Phospho-D-glycerate + ATP <-> 3-Phospho-D-glyceroyl phosphate + ADP | cytosol | 2.7.2.3 | PGS38_RS00555 | -
Fructose-bisphosphatase | D-Fructose 1,6-bisphosphate + H2O -> D-Fructose 6-phosphate + Phosphate | cytosol | 3.1.3.11 | WP_055227271.1 | -
Glucose-6-phosphate isomerase | D-Glucose 6-phosphate <-> D-Fructose 6-phosphate | cytosol | 5.3.1.9 | PGS38_RS02320 | -
Phosphoglycerate mutase | D-Glycerate 2-phosphate <-> 3-Phospho-D-glycerate | cytosol | 5.4.2.12 | PGS38_RS01065 or WP_055225841.1 or WP_055226507.1 or WP_082424855.1 | -
Glucose-6-phosphate phosphatase | D-Glucose 6-phosphate + H2O -> D-Glucose + Phosphate | cytosol | 3.1.3.9 | WP_055228017.1 | -
Hexokinase (D-glucose:ATP) | ATP + D-Glucose -> ADP + D-Glucose 6-phosphate + H+ | cytosol | 2.7.1.2 | WP_022462912.1 or WP_055227003.1 | -
1,4-alpha-glucan branching enzyme (glycogen -> bglycogen) | Glycogen -> Branching glycogen | cytosol | 2.4.1.18 | WP_082425014.1 | -
Glycogen phosphorylase | Branching glycogen + Phosphate -> D-Glucose 1-phosphate | cytosol | 2.4.1.1 | WP_055225791.1 or PGS38_RS05290 | -
Glucose-1-phosphate adenylyltransferase | ATP + D-Glucose 1-phosphate + H+ -> ADPglucose + Diphosphate | cytosol | 2.7.7.27 | WP_022461389.1 or WP_022463227.1 or WP_055226716.1 | -
Glycogen synthase (ADPGlc) | ADPglucose -> ADP + Glycogen + H+ | cytosol | 2.4.1.21 | WP_055218231.1 | -
Glycogen phosphorylase | Glycogen + Phosphate -> D-Glucose 1-phosphate | cytosol | - | WP_055225791.1 or PGS38_RS05290 or WP_082425014.1 | -

Subsystem: Glycolysis / Gluconeogenesis